KBase model GCF_000328625.1, a genome-scale metabolic model of Halobacteroides halobius DSM 5150: subsystems with one or two reactions
The model file names no subsystems; reactions are grouped by the subsystem or pathway that their identifiers have in BiGG, VMH, KEGG or MetaCyc, so a group may be only a fragment of its pathway.

Cysteine Metabolism
- H2O + ATP + GTP + Sulfate <-> Phosphate + PPi + GDP + H+ + APS in the cytosol. Sulfate adenyltransferase, encoded by HALHA_RS11600 and HALHA_RS11625.
- H2S2O3 + O-Acetyl-L-serine + trdrd -> Acetate + H+ + Sulfite + L-Cysteine + trdox in the cytosol. O3-acetyl-L-serine:thiosulfate 2-amino-2-carboxyethyltransferase (reducing, L-cysteine-forming) (EC 2.5.1.47, 2.5.1.49), encoded by HALHA_RS11475.

S-adenosyl-L-methionine cycle I
- S-Ribosylhomocysteine -> Homocysteine + 4-5-dihydroxy-2-3-pentanedione in the cytosol. S-ribosylhomocysteine lyase (EC 4.4.1.21), encoded by HALHA_RS04230.

superpathway of (Kdo)2-lipid A biosynthesis
- D-Arabinose5-phosphate <-> D-Ribulose5-phosphate in the cytosol. D-arabinose-5-phosphate aldose-ketose-isomerase (EC 5.3.1.13), encoded by HALHA_RS11835.

(aminomethyl)phosphonate degradation
- H2O + PPi -> 2 Phosphate + H+ in the cytosol. diphosphate phosphohydrolase (EC 3.6.1.1), encoded by HALHA_RS11290.

Taurine and hypotaurine metabolism
- ATP + Acetate <-> ADP + Acetylphosphate in the cytosol. ATP:acetate phosphotransferase (EC 2.7.2.1, 2.7.2.15), encoded by HALHA_RS07000 and HALHA_RS10710.
- Phosphate + Acetyl-CoA <-> CoA + Acetylphosphate in the cytosol. acetyl-CoA:phosphate acetyltransferase (EC 2.3.1.8), encoded by HALHA_RS07005.

Transport, Vacuolar
- H2O [cytosol] -> H2O [extracellular space]. H2Ot5, no gene assigned.
- L-Glutamate [extracellular space] + H+ [extracellular space] <-> L-Glutamate [cytosol] + H+ [cytosol]. GLUt2, encoded by HALHA_RS05585.

Purine and Pyrimidine Biosynthesis
- S-Dihydroorotate + Menaquinone 8 -> Orotate + Menaquinol 8 in the cytosol. dihydroorotic acid (menaquinone-8) (EC 1.3.3.1), encoded by HALHA_RS04515 and HALHA_RS04520 and HALHA_RS05170.

Phenylalanine metabolism
- NAD + CoA + Acetaldehyde <-> NADH + Acetyl-CoA + H+ in the cytosol. acetaldehyde:NAD+ oxidoreductase (CoA-acetylating) (EC 1.2.1.10), encoded by HALHA_RS00190 and HALHA_RS02705 and HALHA_RS05045.
- 2-Oxoglutarate + L-Phenylalanine <-> L-Glutamate + Phenylpyruvate in the cytosol. L-Phenylalanine:2-oxoglutarate aminotransferase (EC 2.6.1.1, 2.6.1.5, 2.6.1.57), encoded by HALHA_RS06915.

Fatty Acid Degradation
- 2 Acetyl-CoA <-> CoA + Acetoacetyl-CoA in the cytosol. Acetyl-CoA:acetyl-CoA C-acetyltransferase (EC 2.3.1.9), encoded by HALHA_RS01220 or HALHA_RS01220.
- 8 NADH + NADP + 9 Acetyl-CoA + 8 H2O2 + 8 H+ -> 8 H2O + 8 NAD + NADPH + 8 O2 + 8 CoA + Octadecenoyl-CoA in the cytosol. Fatty acid oxidation (double bond on even num. carbon), peroxisomal, no gene assigned.

poly(ribitol phosphate) wall teichoic acid biosynthesis I (B. subtilis)
- UDP-N-acetyl-D-mannosamine + Undecaprenyl diphospho N-acetyl-glucosamine <-> UDP + N-Acetyl-beta-D-mannosaminyl-1,4-N-acetyl-D- glucosaminyldiphosphoundecaprenol in the cytosol. UDP-N-acetyl-D-mannosamine:N-acetyl-beta-D-glucosaminyldiphosphoundecaprenol beta-1,4-N-acetylmannosaminyltransferase (EC 2.4.1.187), encoded by HALHA_RS10865.

Sulfur metabolism
- APS + FADH2 -> FAD + AMP + 2 H+ + Sulfite in the cytosol. AMP,sulfite:acceptor oxidoreductase (adenosine-5'-phosphosulfate-forming) (EC 1.8.99.2), encoded by HALHA_RS11440 and HALHA_RS11435.

glycerol degradation I
- Glycerol [cytosol] <-> Glycerol [extracellular space]. glycerol transport in/out via diffusion reversible, encoded by HALHA_RS09995.

Teichoic acid biosynthesis
- Isopentenyldiphosphate + all-trans-Hexaprenyl diphosphate -> PPi + H+ + all-trans-Heptaprenyl diphosphate in the cytosol. trans-hexaprenyltranstransferase (EC 2.5.1.-, 2.5.1.30), encoded by HALHA_RS08610 and HALHA_RS09770 and HALHA_RS09760.

superpathway of phospholipid biosynthesis I (bacteria)
- Glycerol-3-phosphate + strcoa -> CoA + 1-octadecanoyl-sn-glycerol 3-phosphate in the cytosol. acyl-CoA:sn-glycerol-3-phosphate 1-O-acyltransferase (EC 2.3.1.15), encoded by HALHA_RS07795 and HALHA_RS06980.

Carbon fixation in photosynthetic organisms
- Sedoheptulose 1,7-bisphosphate <-> Glycerone-phosphate + D-Erythrose4-phosphate in the cytosol. Sedoheptulose 1,7-bisphosphate D-glyceraldehyde-3-phosphate-lyase (EC 4.1.2.-, 4.1.2.13), encoded by HALHA_RS12290 and HALHA_RS12170.
- D-fructose-6-phosphate + Glyceraldehyde3-phosphate <-> D-Xylulose5-phosphate + D-Erythrose4-phosphate in the cytosol. D-Fructose 6-phosphate:D-glyceraldehyde-3-phosphate glycolaldehyde transferase (EC 2.2.1.1), encoded by (HALHA_RS08515 and HALHA_RS07685 and HALHA_RS11370) or HALHA_RS10850 or HALHA_RS10855.

Peptidoglycan Metabolism
- ATP + NH3 + Undecaprenyl-diphospho-N-acetylmuramoyl-(N-acetylglucosamine)-L-alanyl-D-glutamyl-L-lysyl-D-alanyl-D-alanine -> ADP + Phosphate + H+ + Undecaprenyl-diphospho-N-acetylmuramoyl-(N-acetylglucosamine)-L-alanyl-D-glutaminyl-L-lysyl-D-alanyl-D-alanine in the cytosol. Undecaprenyl-diphospho-N-acetylmuramoyl-(N-acetylglucosamine)- (EC 6.3.1.2), encoded by HALHA_RS12230.

Glyoxylate and dicarboxylate metabolism
- Tartrate -> H2O + Oxaloacetate in the cytosol. (R,R)-tartrate hydro-lyase (oxaloacetate-forming) (EC 4.2.1.32), encoded by HALHA_RS09940 or HALHA_RS09945.
- 4-Hydroxy-2-oxoglutarate <-> Pyruvate + Glyoxalate in the cytosol. 4-hydroxy-2-oxoglutarate glyoxylate-lyase (pyruvate-forming) (EC 4.1.3.16, 4.1.3.42), encoded by HALHA_RS12380.

Transport, periplasmatic
- H+ [extracellular space] + Uridine [extracellular space] <-> H+ [cytosol] + Uridine [cytosol]. Uridine permease, encoded by HALHA_RS07695.
- Phosphoenolpyruvate [cytosol] + CELB [extracellular space] <-> Pyruvate [cytosol] + cellobiose 6-phoshate [cytosol]. cellobiose transport via PEP:Pyr PTS, encoded by (HALHA_RS12425 and HALHA_RS01285) or (HALHA_RS01280 and HALHA_RS12430).

Naphthalene degradation
- Fumarate + 2-Methylnaphthalene -> Naphthyl-2-methyl-succinic acid in the cytosol. rxn04712 (EC 4.1.99.-), encoded by HALHA_RS06740.

superoxide radicals degradation
- 2 H+ + 2 O2- -> O2 + H2O2 in the cytosol. Superoxide:superoxide oxidoreductase (EC 1.15.1.1), encoded by HALHA_RS01785.

superpathway of chorismate metabolism
- H2O + GTP -> Formate + H+ + 7,8-Dihydroneopterin 3'-triphosphate in the cytosol. GTP 7,8-8,9-dihydrolase (EC 3.5.4.16), encoded by HALHA_RS02460.
- 1-4-Dihydroxy-2-naphthoate + Farnesylfarnesylgeraniol -> CO2 + PPi + 2-Demethylmenaquinol 8 in the cytosol. 1,4-dihydroxy-2-naphthoate octaprenyltransferase (EC 2.5.1.74), no gene assigned.

Lysine degradation
- 2-Oxo-6-aminocaproate -> H2O + H+ + delta1-Piperideine-2-carboxylate in the cytosol. 6-Amino-2-oxohexanoate cyclation, no gene assigned.
- L-Lysine <-> L-beta-Lysine in the cytosol. L-Lysine 2,3-aminomutase (EC 5.4.3.2), encoded by HALHA_RS07980.

rubber biosynthesis
- Isopentenyldiphosphate + Farnesyldiphosphate -> PPi + H+ + trans,trans,cis-Geranylgeranyl diphosphate in the cytosol. Farnesyl diphosphate:Isopentenyl diphosphate farnesyl cistransferase (EC 2.5.1.-), encoded by HALHA_RS03380 and HALHA_RS06420.

Lipid A-core biosynthesis (E. coli K-12)
- ADP-L-glycero-D-manno-heptose + heptosyl-kdo2-lipidA <-> ADP + heptosyl-heptosyl-kdo2-lipidA in the cytosol. heptosyltransferase II (LPS core synthesis) (EC 2.-.-.-), encoded by HALHA_RS11750.

Glutathione metabolism
- H2O + Cys-Gly <-> Glycine + L-Cysteine in the cytosol. L-cysteinylglycine dipeptidase (EC 3.4.11.1, 3.4.11.2, 3.4.11.23), encoded by HALHA_RS01070 or HALHA_RS02615 or HALHA_RS12225.
- L-Glutamate + Cys-Gly -> H2O + GSH in the cytosol. glutathione gamma-glutamylaminopeptidase (EC 2.3.2.2, 3.4.19.13), no gene assigned.

ATP biosynthesis
- ADP [cytosol] + Phosphate [cytosol] + 4 H+ [extracellular space] <-> H2O [cytosol] + ATP [cytosol] + 3 H+ [cytosol]. F(1)-ATPase (EC 3.6.3.14, 7.1.2.2), encoded by HALHA_RS12050 and HALHA_RS12040 and HALHA_RS12035 and HALHA_RS12045 and HALHA_RS12055.

Carbohydrates and related molecules
- H2O + Salicin-6P -> D-glucose-6-phosphate + Saligenin in the cytosol. 6-phospho-beta-glucosidase, encoded by HALHA_RS05560 and HALHA_RS00145.

adenosylcobalamin biosynthesis II (aerobic)
- S-Adenosyl-L-methionine + UroporphyrinogenIII <-> S-Adenosyl-homocysteine + H+ + Precorrin 1 in the cytosol. S-adenosyl-L-methionine:uroporphyrinogen-III C-methyltransferase (EC 2.1.1.107), encoded by HALHA_RS06185.
- S-Adenosyl-L-methionine + Precorrin 1 <-> S-Adenosyl-homocysteine + Precorrin 2 in the cytosol. S-adenosyl-L-methionine:precorrin-1 C-methyltransferase (EC 2.1.1.107), encoded by HALHA_RS06185.

aerobic respiration I (cytochrome c)
- NADH + H+ + Ubiquinone-8 -> NAD + Ubiquinol-8 in the cytosol. dihydronicotinamide adenine dinucleotide-coenzyme Q reductase (EC 1.6.5.2, 1.6.5.3, 1.6.5.9), encoded by HALHA_RS09785 and HALHA_RS06395.

ophiobolin F biosynthesis
- Isopentenyldiphosphate + Geranylgeranyl diphosphate -> PPi + H+ + pendp in the cytosol. geranylgeranyl-diphosphate:isopentenyl-diphosphate transtransferase (EC 2.5.1.81), encoded by (HALHA_RS08610 and HALHA_RS09770) or HALHA_RS09760.

enterobacterial common antigen biosynthesis
- UDP-N-acetylglucosamine + Undecaprenylphosphate <-> UMP + Undecaprenyl diphospho N-acetyl-glucosamine in the cytosol. UDP-N-acetyl-D-glucosamine:undecaprenyl-phosphate N-acetyl-D-glucosamine phosphotransferase (EC 2.7.8.33), encoded by HALHA_RS12090.

Quinone Biosynthesis
- Isopentenyldiphosphate + pendp -> PPi + H+ + all-trans-Hexaprenyl diphosphate in the cytosol. PPTT (EC 2.5.1.-, 2.5.1.33), encoded by (HALHA_RS08610 and HALHA_RS09770) or HALHA_RS09760.

Selenocompound metabolism
- H2O + ATP + Selenide <-> Phosphate + AMP + 2 H+ + Selenophosphate in the cytosol. ATP:selenide, water phosphotransferase (EC 2.7.9.3), encoded by HALHA_RS07050.

Transport, extracellular
- Phosphate [extracellular space] + 3 Na+ [extracellular space] <-> Phosphate [cytosol] + 3 Na+ [cytosol]. phosphate transport in/out via three Na+ symporter (EC 2.A.58.-.-), encoded by HALHA_RS03595.
- Ca2+ [extracellular space] + H+ [cytosol] -> Ca2+ [cytosol] + H+ [extracellular space]. calcium transport in/out via proton antiporter (EC 2.A.19.-.-), no gene assigned.

Channel-type facilitator
- H+ [extracellular space] + K+ [cytosol] <-> H+ [cytosol] + K+ [extracellular space]. potassium transport out via proton antiport (EC 2.A.37.-.-), encoded by (HALHA_RS09420 and HALHA_RS10215 and HALHA_RS10225 and HALHA_RS07475) or (HALHA_RS10220 and HALHA_RS09415 and HALHA_RS10210 and HALHA_RS11280 and HALHA_RS07480).

Biosynthesis of siderophore group nonribosomal peptides
- Isochorismate -> Pyruvate + SALC in the cytosol. isochorismate pyruvate-lyase (salicylate-forming) (EC 4.2.99.21), encoded by HALHA_RS06740.

Inositol Metabolism
- H2O + DKDI -> H+ + DKH in the cytosol. rxn03931 (EC 3.7.1.-), encoded by HALHA_RS12275.

Nucleotide Metabolism
- AMP + Triphosphate <-> ADP + PPi in the cytosol. adenylate kinase (Inorganic triphosphate), encoded by HALHA_RS01065.

Aminobenzoate degradation
- H2O + 4-Nitrophenyl phosphate -> Phosphate + PNP in the cytosol. 4-Nitrophenyl phosphate phosphohydrolase (EC 3.1.3.1, 3.1.3.2, 3.1.3.41), encoded by HALHA_RS00285.

superpathway of histidine, purine, and pyrimidine biosynthesis
- S-Dihydroorotate + Ubiquinone-8 -> Orotate + Ubiquinol-8 in the cytosol. (S)-dihydroorotate:quinone oxidoreductase (EC 1.3.3.1, 1.3.5.2), encoded by HALHA_RS05170 and HALHA_RS04520 and HALHA_RS04515.

Transport, Outer Membrane Porin
- K+ [extracellular space] <-> K+ [cytosol]. Potassium uptake (EC 1.A.1.-.-), encoded by HALHA_RS12790.

sedoheptulose bisphosphate bypass
- ATP + Sedoheptulose7-phosphate <-> ADP + H+ + Sedoheptulose 1,7-bisphosphate in the cytosol. ATP:Sedoheptulose 7-phosphate 1-phosphotransferase (EC 2.7.1.11), encoded by HALHA_RS01990.

Benzoate degradation
- 2-Hydroxymuconate -> 4-Oxalocrotonate in the cytosol. 4-oxalocrotonate tautomerase (EC 5.3.2.-, 5.3.2.6), encoded by HALHA_RS01665.

Threonine and Lysine Metabolism
- NADPH + NH3 + 2 H+ + tetrahydrodipicolinate -> NADP + meso-2,6-Diaminopimelate in the cytosol. diaminopimelate dehydrogenase, no gene assigned.

Valine, leucine, and isoleucine metabolism
- NAD + 2-Isopropylmalate -> NADH + CO2 + 4MOP in the cytosol. 3-isopropylmalate dehydrogenase, no gene assigned.

L-lysine biosynthesis I
- Pyruvate + L-Aspartate4-semialdehyde -> 2 H2O + H+ + Dihydrodipicolinate in the cytosol. L-Aspartate-4-semialdehyde hydro-lyase (adding pyruvate and cyclizing) (EC 4.2.1.52), no gene assigned.

L-leucine degradation I
- NAD + CoA + 4MOP -> NADH + CO2 + Isovaleryl-CoA in the cytosol. 4-methyl-2-oxopentanoate:NAD+ oxidoreductase (CoA-mehtylpropanoylating) (EC 1.2.1.25), no gene assigned.

Fatty Acid Metabolism
- 2 H2O + NADP + Octadecenoyl-CoA -> NADPH + O2 + 2 H+ + strcoa in the cytosol. stearoyl-CoA desaturase (n-C18:0CoA -> n-C18:1CoA), no gene assigned.

L-isoleucine degradation I
- NAD + CoA + 3MOP -> NADH + CO2 + 2-Methylbutyryl-CoA in the cytosol. (S)-3-methyl-2-oxopentanoate:NAD+ 2-oxidoreductase (CoA-methylbutanoylating) (EC 1.2.1.-, 1.2.1.25), no gene assigned.